A KEGG organism pathway
Organism: Cellulomonas sp. ATA003 (Prokaryotes > Bacteria > Actinomycetota > Cellulomonas)
The steps and any description are KEGG's general ones. This genome's genes are matched to them by orthology.
Only part of this genome's gene assignments is listed here.

Reaction sequence 1:
(1) alpha-D-Galactose => alpha-D-Galactose 1-phosphate. ATP + alpha-D-Galactose <=> ADP + alpha-D-Galactose 1-phosphate (R01092, EC 2.7.1.6). Catalysed by galactokinase: galK (REH70_02160).
(2) alpha-D-Galactose 1-phosphate <=> UDP-alpha-D-galactose. UDP-glucose + alpha-D-Galactose 1-phosphate <=> D-Glucose 1-phosphate + UDP-alpha-D-galactose (R00955, EC 2.7.7.12). Catalysed by UDPglucose--hexose-1-phosphate uridylyltransferase: galT (REH70_02165).

Further reactions:
- alpha-D-Glucosamine 1-phosphate => N-Acetyl-alpha-D-glucosamine 1-phosphate. Acetyl-CoA + alpha-D-Glucosamine 1-phosphate <=> CoA + N-Acetyl-alpha-D-glucosamine 1-phosphate (R05332, EC 2.3.1.157). Catalysed by bifunctional UDP-N-acetylglucosamine pyrophosphorylase / glucosamine-1-phosphate N-acetyltransferase: glmU (REH70_15695).
- N-Acetyl-alpha-D-glucosamine 1-phosphate => UDP-N-acetyl-alpha-D-glucosamine. UTP + N-Acetyl-alpha-D-glucosamine 1-phosphate <=> Diphosphate + UDP-N-acetyl-alpha-D-glucosamine (R00416, EC 2.7.7.23). Catalysed by bifunctional UDP-N-acetylglucosamine pyrophosphorylase / glucosamine-1-phosphate N-acetyltransferase: glmU.
- alpha-D-Glucose => alpha-D-Glucose 6-phosphate. Polyphosphate + alpha-D-Glucose <=> Polyphosphate + alpha-D-Glucose 6-phosphate (R02189, EC 2.7.1.63). Catalysed by polyphosphate glucokinase: REH70_01615.
- D-Mannose 1-phosphate <=> GDP-mannose. GTP + D-Mannose 1-phosphate <=> Diphosphate + GDP-mannose (R00885, EC 2.7.7.13). Catalysed by mannose-1-phosphate guanylyltransferase: REH70_15090.
- N-Acetyl-D-glucosamine => N-Acetyl-D-glucosamine 6-phosphate. Protein N(pi)-phospho-L-histidine + N-Acetyl-D-glucosamine <=> Protein histidine + N-Acetyl-D-glucosamine 6-phosphate (R05199, EC 2.7.1.193). Catalysed by N-acetylglucosamine PTS system EIICBA or EIICB component: REH70_05830.
- D-Glucose 1-phosphate <=> ADP-glucose. ATP + D-Glucose 1-phosphate <=> Diphosphate + ADP-glucose (R00948, EC 2.7.7.27). Catalysed by glucose-1-phosphate adenylyltransferase: glgC (REH70_06410).
- D-Glucose 1-phosphate => dTDP-glucose. dTTP + D-Glucose 1-phosphate <=> Diphosphate + dTDP-glucose (R02328, EC 2.7.7.24). Catalysed by glucose-1-phosphate thymidylyltransferase: rfbA (REH70_03535).

The pathway described above: Amino sugar and nucleotide sugar metabolism - Cellulomonas sp. ATA003
KEGG pathway cela00520
Class: Metabolism > Glycan biosynthesis and metabolism

Modules complete in this genome:
- UDP-Gal biosynthesis, Gal => UDP-Gal (M00554)
